cis-vaccenate biosynthesis in an organism or community that the file does not name
Subsystem of model_Enovogranatense_leaf (Grupo-de-Diseno-de-Productos-y-Procesos/GEMs-E.-novogranatense), a genome-scale metabolic model of an organism or community that the file does not name. It holds 3 reactions and 10 genes.
The model file names no subsystems; reactions are grouped by the subsystem or pathway that their identifiers have in BiGG, VMH, KEGG or MetaCyc, so a group may be only a fragment of its pathway.

reaction | equation | compartment | EC | gene rule | PMID
rxn17469_d0: (Z)-hexadec-11-enoyl-[acyl-carrier protein]:malonyl-[acyl-carrier protein] C-acyltransferase (decarboxylating) | Malonyl-acyl-carrierprotein- + O-(S-9Z-hexadecenoylpantetheine-4'-phosphoryl)-L-serine residue <-> CO2 + ACP + 3-oxo-cis-vaccenoyl-ACPs | d0 | 2.3.1.179 | KAJ8750767.1 or KAJ8758748.1 or KAJ8761916.1 or KAJ8762083.1 or KAJ8764917.1 or KAJ8767453.1 or KAJ8768542.1 | -
rxn28487_d0: RXN-9555 | H2O + Cis-vaccenoyl-ACPs <-> H+ + ACP + (11Z)-octadec-11-enoate | d0 | 3.1.2.14 | KAJ8749369.1 or KAJ8899331.1 | -
rxn37651_d0: 1.3.1.9-RXN | NAD + Cis-vaccenoyl-ACPs <-> NADH + H+ + a ( 2-trans-11-cis)-octadeca-2,11-dienoyl-[acyl-carrier protein] | d0 | 1.3.1.9 | KAJ8759979.1 | -